# alpha-Linolenic acid metabolism - Cupriavidus necator H16
KEGG pathway reh00592
Organism: Cupriavidus necator H16 (Prokaryotes > Bacteria > Betaproteobacteria > Cupriavidus)
Projected from a reference pathway through KEGG orthologs, so not all of it need apply to this organism.
Class: Metabolism > Lipid metabolism

[Reactions]
3-Oxo-OPC8-CoA => OPC6-CoA. OPC6-CoA + Acetyl-CoA <=> CoA + 3-Oxo-OPC8-CoA (R07891, EC 2.3.1.16). Catalysed by acetyl-CoA acyltransferase: h16_A0462 (H16_A0462), h16_A1290 (H16_A1290), h16_A1528 (H16_A1528), h16_A1887 (H16_A1887), h16_B0662 (H16_B0662), h16_B0668 (H16_B0668), h16_B0759 (H16_B0759).
3-Oxo-OPC6-CoA => OPC4-CoA. OPC4-CoA + Acetyl-CoA <=> CoA + 3-Oxo-OPC6-CoA (R07895, EC 2.3.1.16). Catalysed by acetyl-CoA acyltransferase: h16_A0462, h16_A1290, h16_A1528, h16_A1887, h16_B0662, h16_B0668, h16_B0759.
3-Oxo-OPC4-CoA => (+)-7-Isojasmonic acid CoA. (+)-7-Isojasmonic acid CoA + Acetyl-CoA <=> CoA + 3-Oxo-OPC4-CoA (R07899, EC 2.3.1.16). Catalysed by acetyl-CoA acyltransferase: h16_A0462, h16_A1290, h16_A1528, h16_A1887, h16_B0662, h16_B0668, h16_B0759.
